Organism: Rattus norvegicus
Category: Metabolic

## Steps
1. NADH + Dihydroxyacetone phosphate + Hydrogen Ion => NAD + Glycerol 3-phosphate; enzyme: Glycerol-3-phosphate dehydrogenase [NAD(+)], cytoplasmic (Gpd1l)
2. Palmitoleyl-CoA + Glycerol 3-phosphate => Coenzyme A + LPA(16:1(9Z)/0:0); enzyme: Glycerol-3-phosphate acyltransferase 2, mitochondrial (Gpat2)
3. Transport: LPA(16:1(9Z)/0:0) [Mitochondrial Outer Membrane] => LPA(16:1(9Z)/0:0) [Endoplasmic Reticulum Membrane]
4. LPA(16:1(9Z)/0:0) + Palmitoleyl-CoA => Coenzyme A + PA(16:1(9Z)/16:1(9Z)); enzyme: 1-acylglycerol-3-phosphate O-acyltransferase 1
5. Water + PA(16:1(9Z)/16:1(9Z)) => DG(16:1(9Z)/16:1(9Z)/0:0) + Phosphate; enzyme: Lipin 2
6. DG(16:1(9Z)/16:1(9Z)/0:0) + Docosanoyl-CoA => Coenzyme A + TG(16:1(9Z)/16:1(9Z)/22:0); enzyme: Diacylglycerol O-acyltransferase (Dgat1)

## Linked pathways
Glycolysis via Dihydroxyacetone phosphate

## Proteins
Glycerol-3-phosphate dehydrogenase [NAD(+)] (Gpd1l, D3ZAP9); Glycerol-3-phosphate acyltransferase 2, mitochondrial (Gpat2, D3ZI76); 1-acylglycerol-3-phosphate O-acyltransferase 1; Lipin 2; Diacylglycerol O-acyltransferase 1 (Dgat1, Q9ERM3)

## Metabolites
Coenzyme A; DG(16:1(9Z)/16:1(9Z)/0:0); Dihydroxyacetone phosphate; Docosanoyl-CoA; Glycerol 3-phosphate; Hydrogen Ion; LPA(16:1(9Z)/0:0); NAD; NADH; PA(16:1(9Z)/16:1(9Z)); Palmitoleyl-CoA; Phosphate; TG(16:1(9Z)/16:1(9Z)/22:0); Water

## Description
A triglyceride (TG, triacylglycerol, TAG, or triacylglyceride) is an ester derived from glycerol and three fatty acids. Triglycerides are the main constituents of body fat in humans and other animals, as well as vegetable fat. They are also present in the blood to enable the bidirectional transference of adipose fat and blood glucose from the liver, and are a major component of human skin oils (Wikipedia). De novo biosynthesis of triglycerides is also known as the phosphatidic acid pathway, and it is mainly associated with the liver and adipose tissue. All membrane-localized enzymes are coloured dark green in the image. First, dihydroxyacetone phosphate (or glycerone phosphate) from glycolysis is used by the cytosolic enzyme glycerol-3-phosphate dehydrogenase [NAD(+)] to synthesize sn-glycerol 3-phosphate. Second, the mitochondrial outer membrane enzyme glycerol-3-phosphate acyltransferase esterifies an acyl-group to the sn-1 position of sn-glycerol 3-phosphate to form 1-acyl-sn-glycerol 3-phosphate (lysophosphatidic acid or LPA). The next three steps are localized to the endoplasmic reticulum membrane. The enzyme 1-acyl-sn-glycerol-3-phosphate acyltransferase converts LPA into phosphatidic acid (1,2-diacyl-sn-glycerol 3-phosphate) by esterifying an acyl-group to the sn-2 position of the glycerol backbone. Next, magnesium-dependent phosphatidate phosphatase catalyzes the conversion of phosphatidic acid into diacylglycerol. Last, the enzyme diacylglycerol O-acyltransferase synthesizes triacylglycerol from diacylglycerol and a fatty acyl-CoA.

Pathway: De Novo Triacylglycerol Biosynthesis TG(16:1(9Z)/16:1(9Z)/22:0) (SMP0089501, PW090521)